pcLactis_Model (pcLactis): Translation (part 6 of 52)
Organism: Lactococcus cremoris subsp. cremoris MG1363
2300 reactions and 6 genes.

reaction | equation | compartment | EC | gene rule | PMID
R_translation_elongation_TU1G1R_1312_llmg_1042 | 6 A_charged_in_tRNA_Ala_GCA_elongated + 6 A_charged_in_tRNA_Ala_GCC_elongated + A_charged_in_tRNA_Ala_GCG_elongated + 5 A_charged_in_tRNA_Ala_GCU_elongated + C_charged_in_tRNA_Cys_UGC_elongated + 5 D_charged_in_tRNA_Asp_GAC_elongated + 8 D_charged_in_tRNA_Asp_GAU_elongated + 19 E_charged_in_tRNA_Glu_GAA_elongated + E_charged_in_tRNA_Glu_GAG_elongated + 2 F_charged_in_tRNA_Phe_UUC_elongated + 9 F_charged_in_tRNA_Phe_UUU_elongated + 8 G_charged_in_tRNA_Gly_GGA_elongated + G_charged_in_tRNA_Gly_GGC_elongated + 3 G_charged_in_tRNA_Gly_GGG_elongated + 4 G_charged_in_tRNA_Gly_GGU_elongated + H_charged_in_tRNA_His_CAC_elongated + 4 H_charged_in_tRNA_His_CAU_elongated + I_charged_in_tRNA_Ile_AUA_elongated + 3 I_charged_in_tRNA_Ile_AUC_elongated + 20 I_charged_in_tRNA_Ile_AUU_elongated + 14 K_charged_in_tRNA_Lys_AAA_elongated + 4 K_charged_in_tRNA_Lys_AAG_elongated + 2 L_charged_in_tRNA_Leu_CUA_elongated + L_charged_in_tRNA_Leu_CUC_elongated + 7 L_charged_in_tRNA_Leu_CUU_elongated + 12 L_charged_in_tRNA_Leu_UUA_elongated + 4 L_charged_in_tRNA_Leu_UUG_elongated + 2 charged_in_tRNA_Met_AUG_elongated + 2 N_charged_in_tRNA_Asn_AAC_elongated + 12 N_charged_in_tRNA_Asn_AAU_elongated + 2 P_charged_in_tRNA_Pro_CCA_elongated + 3 P_charged_in_tRNA_Pro_CCC_elongated + 7 P_charged_in_tRNA_Pro_CCU_elongated + 5 Q_charged_in_tRNA_Gln_CAA_elongated + 2 Q_charged_in_tRNA_Gln_CAG_elongated + R_charged_in_tRNA_Arg_AGA_elongated + R_charged_in_tRNA_Arg_AGG_elongated + R_charged_in_tRNA_Arg_CGA_elongated + 2 R_charged_in_tRNA_Arg_CGU_elongated + 2 S_charged_in_tRNA_Ser_AGC_elongated + 4 S_charged_in_tRNA_Ser_AGU_elongated + 8 S_charged_in_tRNA_Ser_UCA_elongated + 3 S_charged_in_tRNA_Ser_UCU_elongated + 6 T_charged_in_tRNA_Thr_ACA_elongated + 3 T_charged_in_tRNA_Thr_ACC_elongated + 5 T_charged_in_tRNA_Thr_ACU_elongated + 9 V_charged_in_tRNA_Val_GUA_elongated + 2 V_charged_in_tRNA_Val_GUC_elongated + V_charged_in_tRNA_Val_GUG_elongated + 11 V_charged_in_tRNA_Val_GUU_elongated + Y_charged_in_tRNA_Tyr_UAC_elongated + 5 Y_charged_in_tRNA_Tyr_UAU_elongated + TU1G1R_1312_llmg_1042_initiated => 252 H2O + TU1G1R_1312_llmg_1042_elongated | cytosol | - | ribosome_70S_c | -
R_translation_termination_TU1G1R_1312_llmg_1042 | H2O + GTP C10H12N5O14P3 + TU1G1R_1312_llmg_1042_elongated => H+ + Phosphate + GDP C10H12N5O11P2 + llmg_1042_nascent | cytosol | - | RFRrf_UAA_UAG_Enzyme_c | -
R_translation_elongation_TU1G1R_1318_llmg_1045 | 34 A_charged_in_tRNA_Ala_GCA_elongated + 7 A_charged_in_tRNA_Ala_GCC_elongated + 9 A_charged_in_tRNA_Ala_GCG_elongated + 16 A_charged_in_tRNA_Ala_GCU_elongated + 2 C_charged_in_tRNA_Cys_UGU_elongated + 4 D_charged_in_tRNA_Asp_GAC_elongated + 21 D_charged_in_tRNA_Asp_GAU_elongated + 20 E_charged_in_tRNA_Glu_GAA_elongated + 3 E_charged_in_tRNA_Glu_GAG_elongated + 12 F_charged_in_tRNA_Phe_UUC_elongated + 30 F_charged_in_tRNA_Phe_UUU_elongated + 26 G_charged_in_tRNA_Gly_GGA_elongated + 7 G_charged_in_tRNA_Gly_GGC_elongated + 7 G_charged_in_tRNA_Gly_GGG_elongated + 21 G_charged_in_tRNA_Gly_GGU_elongated + H_charged_in_tRNA_His_CAC_elongated + 5 H_charged_in_tRNA_His_CAU_elongated + 4 I_charged_in_tRNA_Ile_AUA_elongated + 7 I_charged_in_tRNA_Ile_AUC_elongated + 47 I_charged_in_tRNA_Ile_AUU_elongated + 35 K_charged_in_tRNA_Lys_AAA_elongated + 4 K_charged_in_tRNA_Lys_AAG_elongated + 6 L_charged_in_tRNA_Leu_CUA_elongated + 5 L_charged_in_tRNA_Leu_CUC_elongated + 2 L_charged_in_tRNA_Leu_CUG_elongated + 17 L_charged_in_tRNA_Leu_CUU_elongated + 24 L_charged_in_tRNA_Leu_UUA_elongated + 5 L_charged_in_tRNA_Leu_UUG_elongated + 19 charged_in_tRNA_Met_AUG_elongated + 3 N_charged_in_tRNA_Asn_AAC_elongated + 18 N_charged_in_tRNA_Asn_AAU_elongated + 18 P_charged_in_tRNA_Pro_CCA_elongated + 2 P_charged_in_tRNA_Pro_CCC_elongated + 5 P_charged_in_tRNA_Pro_CCG_elongated + 5 P_charged_in_tRNA_Pro_CCU_elongated + 21 Q_charged_in_tRNA_Gln_CAA_elongated + 2 Q_charged_in_tRNA_Gln_CAG_elongated + R_charged_in_tRNA_Arg_AGA_elongated + R_charged_in_tRNA_Arg_CGA_elongated + R_charged_in_tRNA_Arg_CGG_elongated + 6 R_charged_in_tRNA_Arg_CGU_elongated + 3 S_charged_in_tRNA_Ser_AGC_elongated + 9 S_charged_in_tRNA_Ser_AGU_elongated + 15 S_charged_in_tRNA_Ser_UCA_elongated + S_charged_in_tRNA_Ser_UCC_elongated + 4 S_charged_in_tRNA_Ser_UCG_elongated + 6 S_charged_in_tRNA_Ser_UCU_elongated + 15 T_charged_in_tRNA_Thr_ACA_elongated + 5 T_charged_in_tRNA_Thr_ACC_elongated + 5 T_charged_in_tRNA_Thr_ACG_elongated + 11 T_charged_in_tRNA_Thr_ACU_elongated + 24 V_charged_in_tRNA_Val_GUA_elongated + 7 V_charged_in_tRNA_Val_GUC_elongated + 7 V_charged_in_tRNA_Val_GUG_elongated + 24 V_charged_in_tRNA_Val_GUU_elongated + 4 W_charged_in_tRNA_Trp_UGG_elongated + 4 Y_charged_in_tRNA_Tyr_UAC_elongated + 8 Y_charged_in_tRNA_Tyr_UAU_elongated + TU1G1R_1318_llmg_1045_initiated => 635 H2O + TU1G1R_1318_llmg_1045_elongated | cytosol | - | ribosome_70S_c | -
R_translation_termination_TU1G1R_1318_llmg_1045 | H2O + GTP C10H12N5O14P3 + TU1G1R_1318_llmg_1045_elongated => H+ + Phosphate + GDP C10H12N5O11P2 + llmg_1045_nascent | cytosol | - | RFRrf_UAA_UAG_Enzyme_c | -
R_translation_elongation_TU1G1R_1324_llmg_1048 | 6 A_charged_in_tRNA_Ala_GCA_elongated + 9 A_charged_in_tRNA_Ala_GCC_elongated + 3 A_charged_in_tRNA_Ala_GCG_elongated + 9 A_charged_in_tRNA_Ala_GCU_elongated + 6 D_charged_in_tRNA_Asp_GAC_elongated + 24 D_charged_in_tRNA_Asp_GAU_elongated + 28 E_charged_in_tRNA_Glu_GAA_elongated + 9 E_charged_in_tRNA_Glu_GAG_elongated + 4 F_charged_in_tRNA_Phe_UUC_elongated + 9 F_charged_in_tRNA_Phe_UUU_elongated + 3 G_charged_in_tRNA_Gly_GGA_elongated + G_charged_in_tRNA_Gly_GGC_elongated + 7 G_charged_in_tRNA_Gly_GGG_elongated + 13 G_charged_in_tRNA_Gly_GGU_elongated + 3 H_charged_in_tRNA_His_CAU_elongated + 2 I_charged_in_tRNA_Ile_AUA_elongated + 9 I_charged_in_tRNA_Ile_AUC_elongated + 23 I_charged_in_tRNA_Ile_AUU_elongated + 29 K_charged_in_tRNA_Lys_AAA_elongated + 4 K_charged_in_tRNA_Lys_AAG_elongated + L_charged_in_tRNA_Leu_CUA_elongated + 2 L_charged_in_tRNA_Leu_CUG_elongated + 10 L_charged_in_tRNA_Leu_CUU_elongated + 14 L_charged_in_tRNA_Leu_UUA_elongated + 15 L_charged_in_tRNA_Leu_UUG_elongated + 14 charged_in_tRNA_Met_AUG_elongated + 5 N_charged_in_tRNA_Asn_AAC_elongated + 14 N_charged_in_tRNA_Asn_AAU_elongated + 12 P_charged_in_tRNA_Pro_CCA_elongated + P_charged_in_tRNA_Pro_CCC_elongated + 2 P_charged_in_tRNA_Pro_CCU_elongated + 17 Q_charged_in_tRNA_Gln_CAA_elongated + 4 R_charged_in_tRNA_Arg_AGA_elongated + 2 R_charged_in_tRNA_Arg_CGA_elongated + 3 R_charged_in_tRNA_Arg_CGC_elongated + 3 R_charged_in_tRNA_Arg_CGG_elongated + 10 R_charged_in_tRNA_Arg_CGU_elongated + S_charged_in_tRNA_Ser_AGC_elongated + 4 S_charged_in_tRNA_Ser_AGU_elongated + 5 S_charged_in_tRNA_Ser_UCA_elongated + 2 S_charged_in_tRNA_Ser_UCC_elongated + 2 S_charged_in_tRNA_Ser_UCU_elongated + 7 T_charged_in_tRNA_Thr_ACA_elongated + 2 T_charged_in_tRNA_Thr_ACC_elongated + T_charged_in_tRNA_Thr_ACG_elongated + 15 T_charged_in_tRNA_Thr_ACU_elongated + 7 V_charged_in_tRNA_Val_GUA_elongated + 5 V_charged_in_tRNA_Val_GUC_elongated + V_charged_in_tRNA_Val_GUG_elongated + 18 V_charged_in_tRNA_Val_GUU_elongated + Y_charged_in_tRNA_Tyr_UAC_elongated + 5 Y_charged_in_tRNA_Tyr_UAU_elongated + TU1G1R_1324_llmg_1048_initiated => 406 H2O + TU1G1R_1324_llmg_1048_elongated | cytosol | - | ribosome_70S_c | -
R_translation_termination_TU1G1R_1324_llmg_1048 | H2O + GTP C10H12N5O14P3 + TU1G1R_1324_llmg_1048_elongated => H+ + Phosphate + GDP C10H12N5O11P2 + llmg_1048_nascent | cytosol | - | RFRrf_UGA_Enzyme_c | -
R_translation_elongation_TU1G1R_1324_llmg_1049 | 15 A_charged_in_tRNA_Ala_GCA_elongated + 10 A_charged_in_tRNA_Ala_GCC_elongated + A_charged_in_tRNA_Ala_GCG_elongated + 26 A_charged_in_tRNA_Ala_GCU_elongated + C_charged_in_tRNA_Cys_UGU_elongated + 5 D_charged_in_tRNA_Asp_GAC_elongated + 18 D_charged_in_tRNA_Asp_GAU_elongated + 16 E_charged_in_tRNA_Glu_GAA_elongated + 2 E_charged_in_tRNA_Glu_GAG_elongated + 5 F_charged_in_tRNA_Phe_UUC_elongated + 20 F_charged_in_tRNA_Phe_UUU_elongated + 14 G_charged_in_tRNA_Gly_GGA_elongated + 2 G_charged_in_tRNA_Gly_GGC_elongated + 6 G_charged_in_tRNA_Gly_GGG_elongated + 22 G_charged_in_tRNA_Gly_GGU_elongated + 5 H_charged_in_tRNA_His_CAU_elongated + 4 I_charged_in_tRNA_Ile_AUA_elongated + 7 I_charged_in_tRNA_Ile_AUC_elongated + 36 I_charged_in_tRNA_Ile_AUU_elongated + 35 K_charged_in_tRNA_Lys_AAA_elongated + 11 K_charged_in_tRNA_Lys_AAG_elongated + 4 L_charged_in_tRNA_Leu_CUA_elongated + L_charged_in_tRNA_Leu_CUC_elongated + L_charged_in_tRNA_Leu_CUG_elongated + 12 L_charged_in_tRNA_Leu_CUU_elongated + 20 L_charged_in_tRNA_Leu_UUA_elongated + 18 L_charged_in_tRNA_Leu_UUG_elongated + 21 charged_in_tRNA_Met_AUG_elongated + 7 N_charged_in_tRNA_Asn_AAC_elongated + 20 N_charged_in_tRNA_Asn_AAU_elongated + 9 P_charged_in_tRNA_Pro_CCA_elongated + 2 P_charged_in_tRNA_Pro_CCG_elongated + 12 P_charged_in_tRNA_Pro_CCU_elongated + 17 Q_charged_in_tRNA_Gln_CAA_elongated + 2 Q_charged_in_tRNA_Gln_CAG_elongated + R_charged_in_tRNA_Arg_AGA_elongated + 3 R_charged_in_tRNA_Arg_CGC_elongated + 3 R_charged_in_tRNA_Arg_CGU_elongated + S_charged_in_tRNA_Ser_AGC_elongated + 10 S_charged_in_tRNA_Ser_AGU_elongated + 18 S_charged_in_tRNA_Ser_UCA_elongated + 4 S_charged_in_tRNA_Ser_UCG_elongated + 12 S_charged_in_tRNA_Ser_UCU_elongated + 14 T_charged_in_tRNA_Thr_ACA_elongated + 5 T_charged_in_tRNA_Thr_ACC_elongated + 3 T_charged_in_tRNA_Thr_ACG_elongated + 14 T_charged_in_tRNA_Thr_ACU_elongated + 8 V_charged_in_tRNA_Val_GUA_elongated + 5 V_charged_in_tRNA_Val_GUC_elongated + 8 V_charged_in_tRNA_Val_GUG_elongated + 31 V_charged_in_tRNA_Val_GUU_elongated + 17 W_charged_in_tRNA_Trp_UGG_elongated + Y_charged_in_tRNA_Tyr_UAC_elongated + 7 Y_charged_in_tRNA_Tyr_UAU_elongated + TU1G1R_1324_llmg_1049_initiated => 572 H2O + TU1G1R_1324_llmg_1049_elongated | cytosol | - | ribosome_70S_c | -
R_translation_termination_TU1G1R_1324_llmg_1049 | H2O + GTP C10H12N5O14P3 + TU1G1R_1324_llmg_1049_elongated => H+ + Phosphate + GDP C10H12N5O11P2 + llmg_1049_nascent | cytosol | - | RFRrf_UAA_UAG_Enzyme_c | -
R_translation_elongation_TU1G1R_1330_llmg_1056 | 8 A_charged_in_tRNA_Ala_GCA_elongated + 3 A_charged_in_tRNA_Ala_GCC_elongated + 6 A_charged_in_tRNA_Ala_GCG_elongated + 6 A_charged_in_tRNA_Ala_GCU_elongated + C_charged_in_tRNA_Cys_UGC_elongated + 2 C_charged_in_tRNA_Cys_UGU_elongated + 4 D_charged_in_tRNA_Asp_GAC_elongated + 9 D_charged_in_tRNA_Asp_GAU_elongated + 18 E_charged_in_tRNA_Glu_GAA_elongated + 8 E_charged_in_tRNA_Glu_GAG_elongated + 5 F_charged_in_tRNA_Phe_UUC_elongated + 16 F_charged_in_tRNA_Phe_UUU_elongated + 7 G_charged_in_tRNA_Gly_GGA_elongated + G_charged_in_tRNA_Gly_GGC_elongated + 3 G_charged_in_tRNA_Gly_GGG_elongated + 13 G_charged_in_tRNA_Gly_GGU_elongated + 2 H_charged_in_tRNA_His_CAC_elongated + 5 H_charged_in_tRNA_His_CAU_elongated + 2 I_charged_in_tRNA_Ile_AUA_elongated + 4 I_charged_in_tRNA_Ile_AUC_elongated + 31 I_charged_in_tRNA_Ile_AUU_elongated + 10 K_charged_in_tRNA_Lys_AAA_elongated + 7 K_charged_in_tRNA_Lys_AAG_elongated + 2 L_charged_in_tRNA_Leu_CUA_elongated + L_charged_in_tRNA_Leu_CUC_elongated + 2 L_charged_in_tRNA_Leu_CUG_elongated + 6 L_charged_in_tRNA_Leu_CUU_elongated + 17 L_charged_in_tRNA_Leu_UUA_elongated + 11 L_charged_in_tRNA_Leu_UUG_elongated + 7 charged_in_tRNA_Met_AUG_elongated + N_charged_in_tRNA_Asn_AAC_elongated + 8 N_charged_in_tRNA_Asn_AAU_elongated + 2 P_charged_in_tRNA_Pro_CCA_elongated + 3 P_charged_in_tRNA_Pro_CCU_elongated + 5 Q_charged_in_tRNA_Gln_CAA_elongated + Q_charged_in_tRNA_Gln_CAG_elongated + 3 R_charged_in_tRNA_Arg_AGA_elongated + R_charged_in_tRNA_Arg_CGA_elongated + R_charged_in_tRNA_Arg_CGG_elongated + 5 R_charged_in_tRNA_Arg_CGU_elongated + 3 S_charged_in_tRNA_Ser_AGC_elongated + 8 S_charged_in_tRNA_Ser_AGU_elongated + 4 S_charged_in_tRNA_Ser_UCA_elongated + 2 S_charged_in_tRNA_Ser_UCG_elongated + 6 S_charged_in_tRNA_Ser_UCU_elongated + 4 T_charged_in_tRNA_Thr_ACA_elongated + 2 T_charged_in_tRNA_Thr_ACG_elongated + 7 T_charged_in_tRNA_Thr_ACU_elongated + 2 V_charged_in_tRNA_Val_GUA_elongated + 3 V_charged_in_tRNA_Val_GUC_elongated + 6 V_charged_in_tRNA_Val_GUG_elongated + 12 V_charged_in_tRNA_Val_GUU_elongated + Y_charged_in_tRNA_Tyr_UAC_elongated + 6 Y_charged_in_tRNA_Tyr_UAU_elongated + TU1G1R_1330_llmg_1056_initiated => 313 H2O + TU1G1R_1330_llmg_1056_elongated | cytosol | - | ribosome_70S_c | -
R_translation_termination_TU1G1R_1330_llmg_1056 | H2O + GTP C10H12N5O14P3 + TU1G1R_1330_llmg_1056_elongated => H+ + Phosphate + GDP C10H12N5O11P2 + llmg_1056_nascent | cytosol | - | RFRrf_UAA_UAG_Enzyme_c | -
R_translation_elongation_TU1G1R_1334_llmg_1059 | 4 A_charged_in_tRNA_Ala_GCA_elongated + A_charged_in_tRNA_Ala_GCC_elongated + A_charged_in_tRNA_Ala_GCG_elongated + 6 A_charged_in_tRNA_Ala_GCU_elongated + 3 C_charged_in_tRNA_Cys_UGU_elongated + D_charged_in_tRNA_Asp_GAC_elongated + 14 D_charged_in_tRNA_Asp_GAU_elongated + 9 E_charged_in_tRNA_Glu_GAA_elongated + 2 E_charged_in_tRNA_Glu_GAG_elongated + F_charged_in_tRNA_Phe_UUC_elongated + 6 F_charged_in_tRNA_Phe_UUU_elongated + 7 G_charged_in_tRNA_Gly_GGA_elongated + 4 G_charged_in_tRNA_Gly_GGC_elongated + G_charged_in_tRNA_Gly_GGG_elongated + 4 G_charged_in_tRNA_Gly_GGU_elongated + 3 H_charged_in_tRNA_His_CAU_elongated + 2 I_charged_in_tRNA_Ile_AUC_elongated + 9 I_charged_in_tRNA_Ile_AUU_elongated + 12 K_charged_in_tRNA_Lys_AAA_elongated + K_charged_in_tRNA_Lys_AAG_elongated + 2 L_charged_in_tRNA_Leu_CUA_elongated + 2 L_charged_in_tRNA_Leu_CUG_elongated + 6 L_charged_in_tRNA_Leu_CUU_elongated + 10 L_charged_in_tRNA_Leu_UUA_elongated + L_charged_in_tRNA_Leu_UUG_elongated + 4 charged_in_tRNA_Met_AUG_elongated + 2 N_charged_in_tRNA_Asn_AAC_elongated + 10 N_charged_in_tRNA_Asn_AAU_elongated + P_charged_in_tRNA_Pro_CCA_elongated + 2 P_charged_in_tRNA_Pro_CCC_elongated + P_charged_in_tRNA_Pro_CCU_elongated + 6 Q_charged_in_tRNA_Gln_CAA_elongated + 2 Q_charged_in_tRNA_Gln_CAG_elongated + 2 R_charged_in_tRNA_Arg_AGA_elongated + 2 R_charged_in_tRNA_Arg_AGG_elongated + R_charged_in_tRNA_Arg_CGC_elongated + R_charged_in_tRNA_Arg_CGG_elongated + 3 R_charged_in_tRNA_Arg_CGU_elongated + 5 S_charged_in_tRNA_Ser_AGU_elongated + 5 S_charged_in_tRNA_Ser_UCA_elongated + S_charged_in_tRNA_Ser_UCG_elongated + S_charged_in_tRNA_Ser_UCU_elongated + 6 T_charged_in_tRNA_Thr_ACA_elongated + T_charged_in_tRNA_Thr_ACC_elongated + T_charged_in_tRNA_Thr_ACG_elongated + 3 T_charged_in_tRNA_Thr_ACU_elongated + 2 V_charged_in_tRNA_Val_GUA_elongated + 6 V_charged_in_tRNA_Val_GUC_elongated + 2 V_charged_in_tRNA_Val_GUG_elongated + 5 V_charged_in_tRNA_Val_GUU_elongated + Y_charged_in_tRNA_Tyr_UAC_elongated + 9 Y_charged_in_tRNA_Tyr_UAU_elongated + TU1G1R_1334_llmg_1059_initiated => 197 H2O + TU1G1R_1334_llmg_1059_elongated | cytosol | - | ribosome_70S_c | -
R_translation_termination_TU1G1R_1334_llmg_1059 | H2O + GTP C10H12N5O14P3 + TU1G1R_1334_llmg_1059_elongated => H+ + Phosphate + GDP C10H12N5O11P2 + llmg_1059_nascent | cytosol | - | RFRrf_UGA_Enzyme_c | -
R_translation_elongation_TU1G1R_1334_llmg_1060 | 13 A_charged_in_tRNA_Ala_GCA_elongated + 9 A_charged_in_tRNA_Ala_GCC_elongated + 3 A_charged_in_tRNA_Ala_GCG_elongated + 16 A_charged_in_tRNA_Ala_GCU_elongated + 8 D_charged_in_tRNA_Asp_GAC_elongated + 18 D_charged_in_tRNA_Asp_GAU_elongated + 26 E_charged_in_tRNA_Glu_GAA_elongated + 7 E_charged_in_tRNA_Glu_GAG_elongated + 4 F_charged_in_tRNA_Phe_UUC_elongated + 13 F_charged_in_tRNA_Phe_UUU_elongated + 15 G_charged_in_tRNA_Gly_GGA_elongated + 7 G_charged_in_tRNA_Gly_GGC_elongated + 3 G_charged_in_tRNA_Gly_GGG_elongated + 13 G_charged_in_tRNA_Gly_GGU_elongated + 5 H_charged_in_tRNA_His_CAU_elongated + 3 I_charged_in_tRNA_Ile_AUA_elongated + 10 I_charged_in_tRNA_Ile_AUC_elongated + 22 I_charged_in_tRNA_Ile_AUU_elongated + 27 K_charged_in_tRNA_Lys_AAA_elongated + 7 K_charged_in_tRNA_Lys_AAG_elongated + 4 L_charged_in_tRNA_Leu_CUC_elongated + 5 L_charged_in_tRNA_Leu_CUG_elongated + 12 L_charged_in_tRNA_Leu_CUU_elongated + 11 L_charged_in_tRNA_Leu_UUA_elongated + 7 L_charged_in_tRNA_Leu_UUG_elongated + 16 charged_in_tRNA_Met_AUG_elongated + 11 N_charged_in_tRNA_Asn_AAU_elongated + 5 P_charged_in_tRNA_Pro_CCA_elongated + P_charged_in_tRNA_Pro_CCG_elongated + 3 P_charged_in_tRNA_Pro_CCU_elongated + 13 Q_charged_in_tRNA_Gln_CAA_elongated + 4 Q_charged_in_tRNA_Gln_CAG_elongated + 2 R_charged_in_tRNA_Arg_AGA_elongated + 6 R_charged_in_tRNA_Arg_CGA_elongated + 2 R_charged_in_tRNA_Arg_CGG_elongated + R_charged_in_tRNA_Arg_CGU_elongated + 3 S_charged_in_tRNA_Ser_AGC_elongated + 3 S_charged_in_tRNA_Ser_AGU_elongated + 7 S_charged_in_tRNA_Ser_UCA_elongated + S_charged_in_tRNA_Ser_UCC_elongated + 2 S_charged_in_tRNA_Ser_UCG_elongated + 9 S_charged_in_tRNA_Ser_UCU_elongated + 7 T_charged_in_tRNA_Thr_ACA_elongated + 5 T_charged_in_tRNA_Thr_ACC_elongated + 4 T_charged_in_tRNA_Thr_ACG_elongated + 11 T_charged_in_tRNA_Thr_ACU_elongated + 3 V_charged_in_tRNA_Val_GUA_elongated + 10 V_charged_in_tRNA_Val_GUC_elongated + 5 V_charged_in_tRNA_Val_GUG_elongated + 16 V_charged_in_tRNA_Val_GUU_elongated + W_charged_in_tRNA_Trp_UGG_elongated + Y_charged_in_tRNA_Tyr_UAC_elongated + 9 Y_charged_in_tRNA_Tyr_UAU_elongated + TU1G1R_1334_llmg_1060_initiated => 429 H2O + TU1G1R_1334_llmg_1060_elongated | cytosol | - | ribosome_70S_c | -
R_translation_termination_TU1G1R_1334_llmg_1060 | H2O + GTP C10H12N5O14P3 + TU1G1R_1334_llmg_1060_elongated => H+ + Phosphate + GDP C10H12N5O11P2 + llmg_1060_nascent | cytosol | - | RFRrf_UAA_UAG_Enzyme_c | -
R_translation_elongation_TU1G1R_1334_llmg_1062 | 10 A_charged_in_tRNA_Ala_GCA_elongated + 5 A_charged_in_tRNA_Ala_GCC_elongated + A_charged_in_tRNA_Ala_GCG_elongated + 10 A_charged_in_tRNA_Ala_GCU_elongated + C_charged_in_tRNA_Cys_UGC_elongated + 2 C_charged_in_tRNA_Cys_UGU_elongated + 6 D_charged_in_tRNA_Asp_GAC_elongated + 13 D_charged_in_tRNA_Asp_GAU_elongated + 12 E_charged_in_tRNA_Glu_GAA_elongated + E_charged_in_tRNA_Glu_GAG_elongated + 3 F_charged_in_tRNA_Phe_UUC_elongated + 2 F_charged_in_tRNA_Phe_UUU_elongated + 5 G_charged_in_tRNA_Gly_GGA_elongated + 2 G_charged_in_tRNA_Gly_GGC_elongated + G_charged_in_tRNA_Gly_GGG_elongated + 9 G_charged_in_tRNA_Gly_GGU_elongated + 3 H_charged_in_tRNA_His_CAU_elongated + 3 I_charged_in_tRNA_Ile_AUC_elongated + 15 I_charged_in_tRNA_Ile_AUU_elongated + 18 K_charged_in_tRNA_Lys_AAA_elongated + 4 K_charged_in_tRNA_Lys_AAG_elongated + L_charged_in_tRNA_Leu_CUA_elongated + 4 L_charged_in_tRNA_Leu_CUC_elongated + 5 L_charged_in_tRNA_Leu_CUU_elongated + 2 L_charged_in_tRNA_Leu_UUA_elongated + L_charged_in_tRNA_Leu_UUG_elongated + 6 charged_in_tRNA_Met_AUG_elongated + 2 N_charged_in_tRNA_Asn_AAC_elongated + 8 N_charged_in_tRNA_Asn_AAU_elongated + 2 P_charged_in_tRNA_Pro_CCA_elongated + P_charged_in_tRNA_Pro_CCG_elongated + P_charged_in_tRNA_Pro_CCU_elongated + 6 Q_charged_in_tRNA_Gln_CAA_elongated + 2 R_charged_in_tRNA_Arg_CGU_elongated + S_charged_in_tRNA_Ser_AGC_elongated + 3 S_charged_in_tRNA_Ser_AGU_elongated + 4 S_charged_in_tRNA_Ser_UCA_elongated + 6 S_charged_in_tRNA_Ser_UCU_elongated + 2 T_charged_in_tRNA_Thr_ACA_elongated + T_charged_in_tRNA_Thr_ACC_elongated + T_charged_in_tRNA_Thr_ACG_elongated + 8 T_charged_in_tRNA_Thr_ACU_elongated + 6 V_charged_in_tRNA_Val_GUA_elongated + 4 V_charged_in_tRNA_Val_GUC_elongated + 2 V_charged_in_tRNA_Val_GUG_elongated + 8 V_charged_in_tRNA_Val_GUU_elongated + 2 W_charged_in_tRNA_Trp_UGG_elongated + Y_charged_in_tRNA_Tyr_UAC_elongated + 3 Y_charged_in_tRNA_Tyr_UAU_elongated + TU1G1R_1334_llmg_1062_initiated => 219 H2O + TU1G1R_1334_llmg_1062_elongated | cytosol | - | ribosome_70S_c | -
R_translation_termination_TU1G1R_1334_llmg_1062 | H2O + GTP C10H12N5O14P3 + TU1G1R_1334_llmg_1062_elongated => H+ + Phosphate + GDP C10H12N5O11P2 + llmg_1062_nascent | cytosol | - | RFRrf_UAA_UAG_Enzyme_c | -
R_translation_elongation_TU1G1R_1334_llmg_1063 | 5 A_charged_in_tRNA_Ala_GCA_elongated + 2 A_charged_in_tRNA_Ala_GCC_elongated + 10 A_charged_in_tRNA_Ala_GCU_elongated + 2 C_charged_in_tRNA_Cys_UGC_elongated + 3 C_charged_in_tRNA_Cys_UGU_elongated + D_charged_in_tRNA_Asp_GAC_elongated + 6 D_charged_in_tRNA_Asp_GAU_elongated + 9 E_charged_in_tRNA_Glu_GAA_elongated + 2 E_charged_in_tRNA_Glu_GAG_elongated + 8 F_charged_in_tRNA_Phe_UUU_elongated + 3 G_charged_in_tRNA_Gly_GGA_elongated + G_charged_in_tRNA_Gly_GGC_elongated + 4 G_charged_in_tRNA_Gly_GGU_elongated + H_charged_in_tRNA_His_CAC_elongated + I_charged_in_tRNA_Ile_AUA_elongated + I_charged_in_tRNA_Ile_AUC_elongated + 5 I_charged_in_tRNA_Ile_AUU_elongated + 8 K_charged_in_tRNA_Lys_AAA_elongated + 2 L_charged_in_tRNA_Leu_CUA_elongated + L_charged_in_tRNA_Leu_CUC_elongated + 4 L_charged_in_tRNA_Leu_CUU_elongated + 2 L_charged_in_tRNA_Leu_UUA_elongated + 2 charged_in_tRNA_Met_AUG_elongated + 3 N_charged_in_tRNA_Asn_AAU_elongated + 3 P_charged_in_tRNA_Pro_CCA_elongated + P_charged_in_tRNA_Pro_CCG_elongated + 3 P_charged_in_tRNA_Pro_CCU_elongated + Q_charged_in_tRNA_Gln_CAA_elongated + Q_charged_in_tRNA_Gln_CAG_elongated + 2 R_charged_in_tRNA_Arg_CGG_elongated + R_charged_in_tRNA_Arg_CGU_elongated + 2 S_charged_in_tRNA_Ser_AGC_elongated + 2 S_charged_in_tRNA_Ser_AGU_elongated + 4 S_charged_in_tRNA_Ser_UCA_elongated + 2 S_charged_in_tRNA_Ser_UCU_elongated + 4 T_charged_in_tRNA_Thr_ACA_elongated + T_charged_in_tRNA_Thr_ACG_elongated + T_charged_in_tRNA_Thr_ACU_elongated + 2 V_charged_in_tRNA_Val_GUA_elongated + 3 V_charged_in_tRNA_Val_GUC_elongated + V_charged_in_tRNA_Val_GUG_elongated + 4 V_charged_in_tRNA_Val_GUU_elongated + 2 Y_charged_in_tRNA_Tyr_UAC_elongated + 3 Y_charged_in_tRNA_Tyr_UAU_elongated + TU1G1R_1334_llmg_1063_initiated => 129 H2O + TU1G1R_1334_llmg_1063_elongated | cytosol | - | ribosome_70S_c | -
R_translation_termination_TU1G1R_1334_llmg_1063 | H2O + GTP C10H12N5O14P3 + TU1G1R_1334_llmg_1063_elongated => H+ + Phosphate + GDP C10H12N5O11P2 + llmg_1063_nascent | cytosol | - | RFRrf_UAA_UAG_Enzyme_c | -
R_translation_elongation_TU1G1R_1378_llmg_1086 | 19 A_charged_in_tRNA_Ala_GCA_elongated + 19 A_charged_in_tRNA_Ala_GCC_elongated + 15 A_charged_in_tRNA_Ala_GCG_elongated + 35 A_charged_in_tRNA_Ala_GCU_elongated + C_charged_in_tRNA_Cys_UGC_elongated + 5 C_charged_in_tRNA_Cys_UGU_elongated + 14 D_charged_in_tRNA_Asp_GAC_elongated + 29 D_charged_in_tRNA_Asp_GAU_elongated + 48 E_charged_in_tRNA_Glu_GAA_elongated + 15 E_charged_in_tRNA_Glu_GAG_elongated + 14 F_charged_in_tRNA_Phe_UUC_elongated + 26 F_charged_in_tRNA_Phe_UUU_elongated + 13 G_charged_in_tRNA_Gly_GGA_elongated + 6 G_charged_in_tRNA_Gly_GGC_elongated + 7 G_charged_in_tRNA_Gly_GGG_elongated + 25 G_charged_in_tRNA_Gly_GGU_elongated + 3 H_charged_in_tRNA_His_CAU_elongated + I_charged_in_tRNA_Ile_AUA_elongated + 8 I_charged_in_tRNA_Ile_AUC_elongated + 56 I_charged_in_tRNA_Ile_AUU_elongated + 49 K_charged_in_tRNA_Lys_AAA_elongated + 7 K_charged_in_tRNA_Lys_AAG_elongated + 3 L_charged_in_tRNA_Leu_CUA_elongated + 5 L_charged_in_tRNA_Leu_CUC_elongated + 6 L_charged_in_tRNA_Leu_CUG_elongated + 27 L_charged_in_tRNA_Leu_CUU_elongated + 20 L_charged_in_tRNA_Leu_UUA_elongated + 34 L_charged_in_tRNA_Leu_UUG_elongated + 26 charged_in_tRNA_Met_AUG_elongated + 6 N_charged_in_tRNA_Asn_AAC_elongated + 31 N_charged_in_tRNA_Asn_AAU_elongated + 12 P_charged_in_tRNA_Pro_CCA_elongated + 3 P_charged_in_tRNA_Pro_CCC_elongated + 2 P_charged_in_tRNA_Pro_CCG_elongated + 11 P_charged_in_tRNA_Pro_CCU_elongated + 38 Q_charged_in_tRNA_Gln_CAA_elongated + 4 Q_charged_in_tRNA_Gln_CAG_elongated + 4 R_charged_in_tRNA_Arg_AGA_elongated + R_charged_in_tRNA_Arg_AGG_elongated + 2 R_charged_in_tRNA_Arg_CGA_elongated + 5 R_charged_in_tRNA_Arg_CGC_elongated + R_charged_in_tRNA_Arg_CGG_elongated + 16 R_charged_in_tRNA_Arg_CGU_elongated + S_charged_in_tRNA_Ser_AGC_elongated + 13 S_charged_in_tRNA_Ser_AGU_elongated + 32 S_charged_in_tRNA_Ser_UCA_elongated + S_charged_in_tRNA_Ser_UCC_elongated + 3 S_charged_in_tRNA_Ser_UCG_elongated + 9 S_charged_in_tRNA_Ser_UCU_elongated + 17 T_charged_in_tRNA_Thr_ACA_elongated + 3 T_charged_in_tRNA_Thr_ACC_elongated + 12 T_charged_in_tRNA_Thr_ACG_elongated + 19 T_charged_in_tRNA_Thr_ACU_elongated + 12 V_charged_in_tRNA_Val_GUA_elongated + 13 V_charged_in_tRNA_Val_GUC_elongated + 10 V_charged_in_tRNA_Val_GUG_elongated + 38 V_charged_in_tRNA_Val_GUU_elongated + 6 W_charged_in_tRNA_Trp_UGG_elongated + 6 Y_charged_in_tRNA_Tyr_UAC_elongated + 9 Y_charged_in_tRNA_Tyr_UAU_elongated + TU1G1R_1378_llmg_1086_initiated => 876 H2O + TU1G1R_1378_llmg_1086_elongated | cytosol | - | ribosome_70S_c | -
R_translation_termination_TU1G1R_1378_llmg_1086 | H2O + GTP C10H12N5O14P3 + TU1G1R_1378_llmg_1086_elongated => H+ + Phosphate + GDP C10H12N5O11P2 + llmg_1086_nascent | cytosol | - | RFRrf_UAA_UAG_Enzyme_c | -
R_translation_elongation_TU1G1R_1380_llmg_1088 | 3 A_charged_in_tRNA_Ala_GCC_elongated + A_charged_in_tRNA_Ala_GCG_elongated + 4 A_charged_in_tRNA_Ala_GCU_elongated + 3 C_charged_in_tRNA_Cys_UGU_elongated + 3 D_charged_in_tRNA_Asp_GAC_elongated + 3 D_charged_in_tRNA_Asp_GAU_elongated + 14 E_charged_in_tRNA_Glu_GAA_elongated + 3 E_charged_in_tRNA_Glu_GAG_elongated + 3 F_charged_in_tRNA_Phe_UUC_elongated + 10 F_charged_in_tRNA_Phe_UUU_elongated + 7 G_charged_in_tRNA_Gly_GGA_elongated + 2 G_charged_in_tRNA_Gly_GGG_elongated + 3 G_charged_in_tRNA_Gly_GGU_elongated + H_charged_in_tRNA_His_CAU_elongated + 2 I_charged_in_tRNA_Ile_AUC_elongated + 6 I_charged_in_tRNA_Ile_AUU_elongated + 15 K_charged_in_tRNA_Lys_AAA_elongated + 2 K_charged_in_tRNA_Lys_AAG_elongated + L_charged_in_tRNA_Leu_CUA_elongated + 4 L_charged_in_tRNA_Leu_CUU_elongated + 3 L_charged_in_tRNA_Leu_UUA_elongated + 3 L_charged_in_tRNA_Leu_UUG_elongated + 4 charged_in_tRNA_Met_AUG_elongated + N_charged_in_tRNA_Asn_AAC_elongated + 9 N_charged_in_tRNA_Asn_AAU_elongated + 2 P_charged_in_tRNA_Pro_CCA_elongated + P_charged_in_tRNA_Pro_CCC_elongated + 2 P_charged_in_tRNA_Pro_CCU_elongated + 6 Q_charged_in_tRNA_Gln_CAA_elongated + 2 Q_charged_in_tRNA_Gln_CAG_elongated + 2 R_charged_in_tRNA_Arg_CGA_elongated + 3 S_charged_in_tRNA_Ser_AGU_elongated + S_charged_in_tRNA_Ser_UCA_elongated + S_charged_in_tRNA_Ser_UCU_elongated + 4 T_charged_in_tRNA_Thr_ACA_elongated + T_charged_in_tRNA_Thr_ACC_elongated + 2 T_charged_in_tRNA_Thr_ACG_elongated + 3 T_charged_in_tRNA_Thr_ACU_elongated + 3 V_charged_in_tRNA_Val_GUA_elongated + 3 V_charged_in_tRNA_Val_GUC_elongated + 3 V_charged_in_tRNA_Val_GUU_elongated + W_charged_in_tRNA_Trp_UGG_elongated + Y_charged_in_tRNA_Tyr_UAC_elongated + 5 Y_charged_in_tRNA_Tyr_UAU_elongated + TU1G1R_1380_llmg_1088_initiated => 156 H2O + TU1G1R_1380_llmg_1088_elongated | cytosol | - | ribosome_70S_c | -
R_translation_termination_TU1G1R_1380_llmg_1088 | H2O + GTP C10H12N5O14P3 + TU1G1R_1380_llmg_1088_elongated => H+ + Phosphate + GDP C10H12N5O11P2 + llmg_1088_nascent | cytosol | - | RFRrf_UAA_UAG_Enzyme_c | -
R_translation_elongation_TU1G1R_1382_llmg_1089 | 33 A_charged_in_tRNA_Ala_GCA_elongated + 21 A_charged_in_tRNA_Ala_GCC_elongated + 10 A_charged_in_tRNA_Ala_GCG_elongated + 30 A_charged_in_tRNA_Ala_GCU_elongated + 2 C_charged_in_tRNA_Cys_UGC_elongated + 10 C_charged_in_tRNA_Cys_UGU_elongated + 21 D_charged_in_tRNA_Asp_GAC_elongated + 41 D_charged_in_tRNA_Asp_GAU_elongated + 91 E_charged_in_tRNA_Glu_GAA_elongated + 14 E_charged_in_tRNA_Glu_GAG_elongated + 12 F_charged_in_tRNA_Phe_UUC_elongated + 24 F_charged_in_tRNA_Phe_UUU_elongated + 29 G_charged_in_tRNA_Gly_GGA_elongated + 7 G_charged_in_tRNA_Gly_GGC_elongated + 4 G_charged_in_tRNA_Gly_GGG_elongated + 29 G_charged_in_tRNA_Gly_GGU_elongated + 3 H_charged_in_tRNA_His_CAC_elongated + 6 H_charged_in_tRNA_His_CAU_elongated + 3 I_charged_in_tRNA_Ile_AUA_elongated + 31 I_charged_in_tRNA_Ile_AUC_elongated + 57 I_charged_in_tRNA_Ile_AUU_elongated + 54 K_charged_in_tRNA_Lys_AAA_elongated + 8 K_charged_in_tRNA_Lys_AAG_elongated + 7 L_charged_in_tRNA_Leu_CUA_elongated + 12 L_charged_in_tRNA_Leu_CUC_elongated + 3 L_charged_in_tRNA_Leu_CUG_elongated + 32 L_charged_in_tRNA_Leu_CUU_elongated + 22 L_charged_in_tRNA_Leu_UUA_elongated + 16 L_charged_in_tRNA_Leu_UUG_elongated + 31 charged_in_tRNA_Met_AUG_elongated + 12 N_charged_in_tRNA_Asn_AAC_elongated + 35 N_charged_in_tRNA_Asn_AAU_elongated + 26 P_charged_in_tRNA_Pro_CCA_elongated + 5 P_charged_in_tRNA_Pro_CCC_elongated + 4 P_charged_in_tRNA_Pro_CCG_elongated + 11 P_charged_in_tRNA_Pro_CCU_elongated + 28 Q_charged_in_tRNA_Gln_CAA_elongated + 3 Q_charged_in_tRNA_Gln_CAG_elongated + 3 R_charged_in_tRNA_Arg_AGA_elongated + 7 R_charged_in_tRNA_Arg_CGA_elongated + 11 R_charged_in_tRNA_Arg_CGC_elongated + 2 R_charged_in_tRNA_Arg_CGG_elongated + 22 R_charged_in_tRNA_Arg_CGU_elongated + 6 S_charged_in_tRNA_Ser_AGC_elongated + 8 S_charged_in_tRNA_Ser_AGU_elongated + 27 S_charged_in_tRNA_Ser_UCA_elongated + 6 S_charged_in_tRNA_Ser_UCG_elongated + 8 S_charged_in_tRNA_Ser_UCU_elongated + 29 T_charged_in_tRNA_Thr_ACA_elongated + 11 T_charged_in_tRNA_Thr_ACC_elongated + 8 T_charged_in_tRNA_Thr_ACG_elongated + 14 T_charged_in_tRNA_Thr_ACU_elongated + 9 V_charged_in_tRNA_Val_GUA_elongated + 20 V_charged_in_tRNA_Val_GUC_elongated + 11 V_charged_in_tRNA_Val_GUG_elongated + 39 V_charged_in_tRNA_Val_GUU_elongated + 2 W_charged_in_tRNA_Trp_UGG_elongated + 5 Y_charged_in_tRNA_Tyr_UAC_elongated + 28 Y_charged_in_tRNA_Tyr_UAU_elongated + TU1G1R_1382_llmg_1089_initiated => 1063 H2O + TU1G1R_1382_llmg_1089_elongated | cytosol | - | ribosome_70S_c | -
R_translation_termination_TU1G1R_1382_llmg_1089 | H2O + GTP C10H12N5O14P3 + TU1G1R_1382_llmg_1089_elongated => H+ + Phosphate + GDP C10H12N5O11P2 + llmg_1089_nascent | cytosol | - | RFRrf_UAA_UAG_Enzyme_c | -
R_translation_elongation_TU1G1R_1392_llmg_1097 | 5 A_charged_in_tRNA_Ala_GCA_elongated + 5 A_charged_in_tRNA_Ala_GCC_elongated + A_charged_in_tRNA_Ala_GCG_elongated + 11 A_charged_in_tRNA_Ala_GCU_elongated + 3 C_charged_in_tRNA_Cys_UGU_elongated + 2 D_charged_in_tRNA_Asp_GAC_elongated + 2 D_charged_in_tRNA_Asp_GAU_elongated + 5 E_charged_in_tRNA_Glu_GAA_elongated + 6 F_charged_in_tRNA_Phe_UUC_elongated + 9 F_charged_in_tRNA_Phe_UUU_elongated + 9 G_charged_in_tRNA_Gly_GGA_elongated + 3 G_charged_in_tRNA_Gly_GGC_elongated + 3 G_charged_in_tRNA_Gly_GGG_elongated + 17 G_charged_in_tRNA_Gly_GGU_elongated + 3 H_charged_in_tRNA_His_CAC_elongated + 3 H_charged_in_tRNA_His_CAU_elongated + 6 I_charged_in_tRNA_Ile_AUC_elongated + 17 I_charged_in_tRNA_Ile_AUU_elongated + 5 K_charged_in_tRNA_Lys_AAA_elongated + 2 K_charged_in_tRNA_Lys_AAG_elongated + 3 L_charged_in_tRNA_Leu_CUA_elongated + 4 L_charged_in_tRNA_Leu_CUC_elongated + 4 L_charged_in_tRNA_Leu_CUG_elongated + 10 L_charged_in_tRNA_Leu_CUU_elongated + 9 L_charged_in_tRNA_Leu_UUA_elongated + 3 L_charged_in_tRNA_Leu_UUG_elongated + 6 charged_in_tRNA_Met_AUG_elongated + 3 N_charged_in_tRNA_Asn_AAC_elongated + 6 N_charged_in_tRNA_Asn_AAU_elongated + 5 P_charged_in_tRNA_Pro_CCA_elongated + P_charged_in_tRNA_Pro_CCC_elongated + 6 P_charged_in_tRNA_Pro_CCU_elongated + 2 Q_charged_in_tRNA_Gln_CAA_elongated + R_charged_in_tRNA_Arg_CGA_elongated + 2 R_charged_in_tRNA_Arg_CGC_elongated + R_charged_in_tRNA_Arg_CGU_elongated + 5 S_charged_in_tRNA_Ser_AGC_elongated + S_charged_in_tRNA_Ser_AGU_elongated + 2 S_charged_in_tRNA_Ser_UCA_elongated + 2 S_charged_in_tRNA_Ser_UCC_elongated + S_charged_in_tRNA_Ser_UCG_elongated + 8 S_charged_in_tRNA_Ser_UCU_elongated + 5 T_charged_in_tRNA_Thr_ACA_elongated + 2 T_charged_in_tRNA_Thr_ACC_elongated + T_charged_in_tRNA_Thr_ACG_elongated + 3 T_charged_in_tRNA_Thr_ACU_elongated + 5 V_charged_in_tRNA_Val_GUA_elongated + 4 V_charged_in_tRNA_Val_GUC_elongated + V_charged_in_tRNA_Val_GUG_elongated + 5 V_charged_in_tRNA_Val_GUU_elongated + 7 W_charged_in_tRNA_Trp_UGG_elongated + 2 Y_charged_in_tRNA_Tyr_UAC_elongated + 4 Y_charged_in_tRNA_Tyr_UAU_elongated + TU1G1R_1392_llmg_1097_initiated => 241 H2O + TU1G1R_1392_llmg_1097_elongated | cytosol | - | ribosome_70S_c | -
R_translation_termination_TU1G1R_1392_llmg_1097 | H2O + GTP C10H12N5O14P3 + TU1G1R_1392_llmg_1097_elongated => H+ + Phosphate + GDP C10H12N5O11P2 + llmg_1097_nascent | cytosol | - | RFRrf_UAA_UAG_Enzyme_c | -
R_translation_elongation_TU1G1R_1392_llmg_1098 | 11 A_charged_in_tRNA_Ala_GCA_elongated + 9 A_charged_in_tRNA_Ala_GCC_elongated + 2 A_charged_in_tRNA_Ala_GCG_elongated + 21 A_charged_in_tRNA_Ala_GCU_elongated + 2 C_charged_in_tRNA_Cys_UGU_elongated + 9 D_charged_in_tRNA_Asp_GAC_elongated + 20 D_charged_in_tRNA_Asp_GAU_elongated + 39 E_charged_in_tRNA_Glu_GAA_elongated + 3 E_charged_in_tRNA_Glu_GAG_elongated + 8 F_charged_in_tRNA_Phe_UUC_elongated + 7 F_charged_in_tRNA_Phe_UUU_elongated + 15 G_charged_in_tRNA_Gly_GGA_elongated + 6 G_charged_in_tRNA_Gly_GGC_elongated + 4 G_charged_in_tRNA_Gly_GGG_elongated + 14 G_charged_in_tRNA_Gly_GGU_elongated + 5 H_charged_in_tRNA_His_CAC_elongated + 8 H_charged_in_tRNA_His_CAU_elongated + I_charged_in_tRNA_Ile_AUA_elongated + 15 I_charged_in_tRNA_Ile_AUC_elongated + 16 I_charged_in_tRNA_Ile_AUU_elongated + 45 K_charged_in_tRNA_Lys_AAA_elongated + 3 K_charged_in_tRNA_Lys_AAG_elongated + 4 L_charged_in_tRNA_Leu_CUA_elongated + 7 L_charged_in_tRNA_Leu_CUC_elongated + 2 L_charged_in_tRNA_Leu_CUG_elongated + 19 L_charged_in_tRNA_Leu_CUU_elongated + 14 L_charged_in_tRNA_Leu_UUA_elongated + 4 L_charged_in_tRNA_Leu_UUG_elongated + 13 charged_in_tRNA_Met_AUG_elongated + 4 N_charged_in_tRNA_Asn_AAC_elongated + 8 N_charged_in_tRNA_Asn_AAU_elongated + 5 P_charged_in_tRNA_Pro_CCA_elongated + 6 P_charged_in_tRNA_Pro_CCC_elongated + 7 P_charged_in_tRNA_Pro_CCU_elongated + 19 Q_charged_in_tRNA_Gln_CAA_elongated + 6 R_charged_in_tRNA_Arg_AGA_elongated + R_charged_in_tRNA_Arg_CGA_elongated + 6 R_charged_in_tRNA_Arg_CGC_elongated + R_charged_in_tRNA_Arg_CGG_elongated + 10 R_charged_in_tRNA_Arg_CGU_elongated + 4 S_charged_in_tRNA_Ser_AGC_elongated + 2 S_charged_in_tRNA_Ser_AGU_elongated + 11 S_charged_in_tRNA_Ser_UCA_elongated + 2 S_charged_in_tRNA_Ser_UCG_elongated + 14 S_charged_in_tRNA_Ser_UCU_elongated + 11 T_charged_in_tRNA_Thr_ACA_elongated + 5 T_charged_in_tRNA_Thr_ACC_elongated + 3 T_charged_in_tRNA_Thr_ACG_elongated + 13 T_charged_in_tRNA_Thr_ACU_elongated + 3 V_charged_in_tRNA_Val_GUA_elongated + 11 V_charged_in_tRNA_Val_GUC_elongated + V_charged_in_tRNA_Val_GUG_elongated + 21 V_charged_in_tRNA_Val_GUU_elongated + 7 W_charged_in_tRNA_Trp_UGG_elongated + 4 Y_charged_in_tRNA_Tyr_UAC_elongated + 13 Y_charged_in_tRNA_Tyr_UAU_elongated + TU1G1R_1392_llmg_1098_initiated => 524 H2O + TU1G1R_1392_llmg_1098_elongated | cytosol | - | ribosome_70S_c | -
R_translation_termination_TU1G1R_1392_llmg_1098 | H2O + GTP C10H12N5O14P3 + TU1G1R_1392_llmg_1098_elongated => H+ + Phosphate + GDP C10H12N5O11P2 + llmg_1098_nascent | cytosol | - | RFRrf_UAA_UAG_Enzyme_c | -
R_translation_elongation_TU1G1R_1392_llmg_1099 | 13 A_charged_in_tRNA_Ala_GCA_elongated + 18 A_charged_in_tRNA_Ala_GCC_elongated + A_charged_in_tRNA_Ala_GCG_elongated + 14 A_charged_in_tRNA_Ala_GCU_elongated + 17 D_charged_in_tRNA_Asp_GAC_elongated + 15 D_charged_in_tRNA_Asp_GAU_elongated + 31 E_charged_in_tRNA_Glu_GAA_elongated + 5 E_charged_in_tRNA_Glu_GAG_elongated + 6 F_charged_in_tRNA_Phe_UUC_elongated + 15 F_charged_in_tRNA_Phe_UUU_elongated + 20 G_charged_in_tRNA_Gly_GGA_elongated + 11 G_charged_in_tRNA_Gly_GGC_elongated + 2 G_charged_in_tRNA_Gly_GGG_elongated + 15 G_charged_in_tRNA_Gly_GGU_elongated + 6 H_charged_in_tRNA_His_CAC_elongated + 4 H_charged_in_tRNA_His_CAU_elongated + 2 I_charged_in_tRNA_Ile_AUA_elongated + 13 I_charged_in_tRNA_Ile_AUC_elongated + 24 I_charged_in_tRNA_Ile_AUU_elongated + 29 K_charged_in_tRNA_Lys_AAA_elongated + 3 K_charged_in_tRNA_Lys_AAG_elongated + 5 L_charged_in_tRNA_Leu_CUA_elongated + 9 L_charged_in_tRNA_Leu_CUC_elongated + 13 L_charged_in_tRNA_Leu_CUU_elongated + 10 L_charged_in_tRNA_Leu_UUA_elongated + 3 L_charged_in_tRNA_Leu_UUG_elongated + 11 charged_in_tRNA_Met_AUG_elongated + 3 N_charged_in_tRNA_Asn_AAC_elongated + 17 N_charged_in_tRNA_Asn_AAU_elongated + 6 P_charged_in_tRNA_Pro_CCA_elongated + 2 P_charged_in_tRNA_Pro_CCC_elongated + P_charged_in_tRNA_Pro_CCG_elongated + 3 P_charged_in_tRNA_Pro_CCU_elongated + 17 Q_charged_in_tRNA_Gln_CAA_elongated + 5 Q_charged_in_tRNA_Gln_CAG_elongated + 3 R_charged_in_tRNA_Arg_AGA_elongated + R_charged_in_tRNA_Arg_AGG_elongated + 6 R_charged_in_tRNA_Arg_CGC_elongated + 5 R_charged_in_tRNA_Arg_CGU_elongated + 3 S_charged_in_tRNA_Ser_AGC_elongated + 2 S_charged_in_tRNA_Ser_AGU_elongated + 13 S_charged_in_tRNA_Ser_UCA_elongated + 2 S_charged_in_tRNA_Ser_UCC_elongated + S_charged_in_tRNA_Ser_UCG_elongated + 10 S_charged_in_tRNA_Ser_UCU_elongated + 16 T_charged_in_tRNA_Thr_ACA_elongated + 4 T_charged_in_tRNA_Thr_ACC_elongated + 3 T_charged_in_tRNA_Thr_ACG_elongated + 11 T_charged_in_tRNA_Thr_ACU_elongated + V_charged_in_tRNA_Val_GUA_elongated + 11 V_charged_in_tRNA_Val_GUC_elongated + 15 V_charged_in_tRNA_Val_GUU_elongated + 11 W_charged_in_tRNA_Trp_UGG_elongated + 4 Y_charged_in_tRNA_Tyr_UAC_elongated + 13 Y_charged_in_tRNA_Tyr_UAU_elongated + TU1G1R_1392_llmg_1099_initiated => 504 H2O + TU1G1R_1392_llmg_1099_elongated | cytosol | - | ribosome_70S_c | -
R_translation_termination_TU1G1R_1392_llmg_1099 | H2O + GTP C10H12N5O14P3 + TU1G1R_1392_llmg_1099_elongated => H+ + Phosphate + GDP C10H12N5O11P2 + llmg_1099_nascent | cytosol | - | RFRrf_UAA_UAG_Enzyme_c | -